SRR9205593.asm1 (Gibbons-Lab/2021_microbiome_course_data): Pyrimidine metabolism
Organism: an organism or community that the file does not name
21 reactions and 9 genes.
The model file names no subsystems; reactions are grouped by the subsystem or pathway that their identifiers have in BiGG, VMH, KEGG or MetaCyc, so a group may be only a fragment of its pathway.

reaction | equation | compartment | EC | gene rule | PMID
DATCY: DATP:cytidine 5'-phosphotransferase | Cytidine + DATP → CMP + DADP + H+ | cytosol | 2.7.1.48 | k141_71_18 | -
DATUP: DATP:uridine 5'-phosphotransferase | DATP + Uridine → DADP + H+ + UMP | cytosol | 2.7.1.48 | k141_71_18 | -
DCMPDA: DCMP deaminase | DCMP + H2O + H+ → DUMP + Ammonium | cytosol | 3.5.4.12 | k141_24_29 or k141_81_12 | -
DGTCY: DGTP:cytidine 5'-phosphotransferase | Cytidine + DGTP → CMP + DGDP + H+ | cytosol | 2.7.1.48 | k141_71_18 | -
DGTUP: DGTP:uridine 5'-phosphotransferase | DGTP + Uridine → DGDP + H+ + UMP | cytosol | 2.7.1.48 | k141_71_18 | -
DHPD: Dihydropyrimidinase | 5,6-dihydrouracil + H2O → N-Carbamoyl-beta-alanine + H+ | cytosol | 3.5.2.2 | k141_104_62 | -
BUPN: Beta-ureidopropionase | N-Carbamoyl-beta-alanine + H2O + 2 H+ → Beta-Alanine + CO2 + Ammonium | cytosol | 3.5.1.6 | k141_45_103 | -
DTTGY: DTTP:cytidine 5'-phosphotransferase | Cytidine + DTTP → CMP + DTDP + H+ | cytosol | 2.7.1.48 | k141_71_18 | -
DTTUP: DTTP:uridine 5'-phosphotransferase | DTTP + Uridine → DTDP + H+ + UMP | cytosol | 2.7.1.48 | k141_71_18 | -
NTP7: Nucleoside-triphosphatase (UTP) | H2O + UTP → H+ + Phosphate + UDP | cytosol | 3.1.3.2, 3.6.1.15, 3.6.1.39, 3.6.1.5 | k141_113_79 | -
RNTR3_2 | CTP + Reduced FMN → DCTP + FMN C17H19N4O9P + H2O | cytosol | - | k141_68_54 | -
DCTCP: DCTP:cytidine 5'-phosphotransferase | Cytidine + DCTP → CMP + DCDP + H+ | cytosol | 2.7.1.48 | k141_71_18 | -
DCTUP: DCTP:uridine 5'-phosphotransferase | DCTP + Uridine → DCDP + H+ + UMP | cytosol | 2.7.1.48 | k141_71_18 | -
RNTR4_2 | Reduced FMN + UTP → DUTP + FMN C17H19N4O9P + H2O | cytosol | - | k141_68_54 | -
DUTCP: DUTP:cytidine 5'-phosphotransferase | Cytidine + DUTP ⇌ CMP + DUDP + H+ | cytosol | 2.7.1.48 | k141_71_18 | -
DUTUP: DUTP:uridine 5'-phosphotransferase | DUTP + Uridine → DUDP + H+ + UMP | cytosol | 2.7.1.48 | k141_71_18 | -
UTCY: UTP:cytidine 5'-phosphotransferase | Cytidine + UTP → CMP + H+ + UDP | cytosol | 2.7.1.48 | k141_71_18 | -
UTUP: UTP:uridine 5'-phosphotransferase | Uridine + UTP → H+ + UDP + UMP | cytosol | 2.7.1.48 | k141_71_18 | -
ITCY: ITP:cytidine 5'-phosphotransferase | Cytidine + ITP → CMP + H+ + IDP | cytosol | 2.7.1.48 | k141_104_10 or k141_71_18 | -
PYK5: Pyruvate kinase(5) | H+ + IDP + Phosphoenolpyruvate → ITP + Pyruvate | cytosol | 2.7.1.40 | k141_113_159 | -
URIK3: Uridine kinase (ITP:Uridine) | ITP + Uridine → H+ + IDP + UMP | cytosol | 2.7.1.48 | k141_104_10 or k141_71_18 | -